Thiamine metabolism - Francisella tularensis subsp. holarctica FTNF002-00
KEGG pathway fta00730
Organism: Francisella tularensis subsp. holarctica FTNF002-00 (Prokaryotes > Bacteria > other Gammaproteobacteria > Francisella)
The steps and any description are KEGG's general ones. This genome's genes are matched to them by orthology.
Class: Metabolism > Metabolism of cofactors and vitamins

## Reactions
  Thiamin monophosphate => Thiamine. Thiamin monophosphate + H2O <=> Thiamine + Orthophosphate (R02135, EC 3.1.3.100). Catalysed by ribosome biogenesis GTPase / thiamine phosphate phosphatase: rsgA (FTA_1665).
  Thiamine => Thiamin diphosphate. ATP + Thiamine <=> AMP + Thiamin diphosphate (R00619, EC 2.7.6.2). Catalysed by thiamine pyrophosphokinase: FTA_1562.
  Thiamin diphosphate => Thiamin monophosphate. Thiamin diphosphate + H2O <=> Thiamin monophosphate + Orthophosphate (R00615, EC 3.6.1.-). Catalysed by ribosome biogenesis GTPase / thiamine phosphate phosphatase: rsgA.
  Thiamin diphosphate => Thiamin triphosphate. Thiamin diphosphate + ADP <=> Thiamin triphosphate + AMP (R11319, EC 2.7.4.3). Catalysed by adenylate kinase: FTA_0840.
  D-Glyceraldehyde 3-phosphate + Pyruvate => 1-Deoxy-D-xylulose 5-phosphate. Pyruvate + D-Glyceraldehyde 3-phosphate <=> 1-Deoxy-D-xylulose 5-phosphate + CO2 (R05636, EC 2.2.1.7). Catalysed by 1-deoxy-D-xylulose-5-phosphate synthase: dxs (FTA_1131).
  [Enzyme]-cysteine + L-Cysteine => [Enzyme]-S-sulfanylcysteine. [Enzyme]-cysteine + L-Cysteine <=> [Enzyme]-S-sulfanylcysteine + L-Alanine (R07460, EC 2.8.1.7). Catalysed by cysteine desulfurase: FTA_0758.
